435590.9.PATRIC.KEGGprot.bhi (csbl/cdifficile_diet_interactions): Toluene degradation
Organism: an organism or community that the file does not name
4 reactions and 4 genes.
The model file names no subsystems; reactions are grouped by the subsystem or pathway that their identifiers have in BiGG, VMH, KEGG or MetaCyc, so a group may be only a fragment of its pathway.
Gene identifiers with a prefix, such as lgl:AO203_08880, appear to be sequence matches in KEGG and can belong to other species.

reaction | equation | compartment | EC | gene rule | PMID
Dienelactone Hydrolase | 2-Chloro-5-methyl-cis-dienelactone + H2O ⇌ 2-Chloro-5-methylmaleylacetate + H+ | cytosol | 3.1.1.45 | lgl:AO203_08880 or thc:TCCBUS3UF1_17280 or nod:FOH10_14140 | -
Dienelactone Hydrolase | 3-Chloro-2-methylmaleylacetate + H+ → 3-Chloro-2-methyldienelactone + H2O | cytosol | 3.1.1.45 | lgl:AO203_08880 or thc:TCCBUS3UF1_17280 or nod:FOH10_14140 | -
Toluene,NADPH:oxogen oxidoreductase (2-hydroxylating) | Toluol + NADPH + O2 + H+ → o-Cresol + H2O + NADP | cytosol | 1.14.13.7 | aber:BSR55_16110 | -
o-Cresol,NADPH:oxogen oxidoreductase (2-hydroxylating) | NADPH + O2 + H+ + o-Cresol → 3-Methylcatechol + H2O + NADP | cytosol | 1.14.13.7 | aber:BSR55_16110 | -